One subsystem of Lactobacillus reuteri strain KLR2001 (Tjmoutinho/Lactobacillus), a genome-scale metabolic model of Limosilactobacillus reuteri: 7 reactions and 8 genes.
The model file names no subsystems; reactions are grouped by the subsystem or pathway that their identifiers have in BiGG, VMH, KEGG or MetaCyc, so a group may be only a fragment of its pathway.

reaction | equation | compartment | EC | gene rule | PMID
dTTP:alpha-D-glucose-1-phosphate thymidylyltransferase | Glucose-1-phosphate + TTP <=> PPi + dTDPglucose | cytosol | 2.7.7.24 | 1598_._293_._peg_._1514 | -
dTDPglucose 4,6-hydro-lyase | dTDPglucose => H2O + dTDP-4-oxo-6-deoxy-D-glucose | cytosol | 4.2.1.46 | 1598_._293_._peg_._1512 | -
dTDP-4-dehydro-6-deoxy-D-glucose 3,5-epimerase | dTDP-4-oxo-6-deoxy-D-glucose <=> dTDP-4-oxo-L-rhamnose | cytosol | 5.1.3.13 | 1598_._293_._peg_._1513 | -
dTDP-6-deoxy-L-mannose:NADP+ 4-oxidoreductase | NADP + dTDP-rhamnose <=> NADPH + H+ + dTDP-4-oxo-L-rhamnose | cytosol | 1.1.1.133 | 1598_._293_._peg_._1511 or 1598_._293_._peg_._1511 | -
1D-myo-Inositol 3-phosphate phosphohydrolase | H2O + Inositol 3-phosphate => Phosphate + L-Inositol | cytosol | 3.1.3.25 | 1598_._293_._peg_._446 | -
ATP:streptomycin 6-phosphotransferase | ATP + Streptomycin <=> ADP + Streptomycin 6-phosphate | cytosol | 2.7.1.72 | 1598_._293_._peg_._1049 or 1598_._293_._peg_._1605 | -
ATP:D-glucose 6-phosphotransferase | ATP + D-Glucose <=> ADP + H+ + D-glucose-6-phosphate | cytosol | 2.7.1.1, 2.7.1.2 | 1598_._293_._peg_._1923 | -

Genes: 1598_._293_._peg_._1513, 1598_._293_._peg_._1512, 1598_._293_._peg_._1514, 1598_._293_._peg_._446, 1598_._293_._peg_._1049, 1598_._293_._peg_._1605, 1598_._293_._peg_._1923, 1598_._293_._peg_._1511

Subsystem: Streptomycin biosynthesis